Vitamin B6 metabolism in Sarcina nov ERR1022285
Subsystem of AGORA2 Sarcina nov ERR1022285, a genome-scale metabolic model of Sarcina nov ERR1022285, version 2.01. It holds 7 reactions and 4 genes.

1. Erythrose 4-phosphate dehydrogenase (E4PD), EC 1.2.1.72
   D-Erythrose 4-phosphate + Water + Nicotinamide adenine dinucleotide <-> 4-Phospho-D-erythronate + 2 proton + Nicotinamide adenine dinucleotide - reduced  (cytosol)
   Genes: ERR1022285.contigs.RAST.CDS.1399

2. Pyridoxine biosynthesis glutamine amidotransferase (PLPS), EC 2.4.2.-
   Glyceraldehyde 3-phosphate + L-glutamine + D-ribulose 5-phosphate(2-) -> L-glutamate + 3 Water + proton + hydrogenphosphate + Pyridoxal 5-phosphate  (cytosol)

3. O-Phospho-4-hydroxy-L-threonine:2-oxoglutarate aminotransferase (OHPBAT), EC 2.6.1.52
   L-glutamate + 2-Oxo-3-hydroxy-4-phosphobutanoate <-> 2-Oxoglutarate + O-Phospho-4-hydroxy-L-threonine  (cytosol)
   Genes: ERR1022285.contigs.RAST.CDS.2946

4. 4-Hydroxy-L-threonine synthase (4HTHRS), EC 4.2.3.1
   Water + O-Phospho-4-hydroxy-L-threonine -> 4-Hydroxy-L-threonine + hydrogenphosphate  (cytosol)
   Genes: ERR1022285.contigs.RAST.CDS.1606

5. Pyridoxamine Kinase (PYDAMK), EC 2.7.1.35
   ATP + Pyridoxamine -> ADP + proton + Pyridoxamine 5-phosphate  (cytosol)
   Genes: ERR1022285.contigs.RAST.CDS.258

6. Pyridoxal Kinase (PYDXK), EC 2.7.1.35
   ATP + Pyridoxal -> ADP + proton + Pyridoxal 5-phosphate  (cytosol)
   Genes: ERR1022285.contigs.RAST.CDS.258

7. Pyridoxine Kinase (PYDXNK), EC 2.7.1.35
   ATP + Pyridoxine -> ADP + proton + Pyridoxine 5-phosphate  (cytosol)
   Genes: ERR1022285.contigs.RAST.CDS.258